One subsystem of 702439.159 (emmamglass/PATHGENN), a genome-scale metabolic model of Prevotella nigrescens F0103: 67 reactions and 61 genes.
The model file names no subsystems; reactions are grouped by the subsystem or pathway that their identifiers have in BiGG, VMH, KEGG or MetaCyc, so a group may be only a fragment of its pathway.
Gene identifiers with a prefix, such as phh:AFB00_01140, appear to be sequence matches in KEGG and can belong to other species.

1. APS:ATP adenylyltransferase, EC 2.7.7.53
   APS + ATP → Sulfate + AppppA + H+  (cytosol)
   Genes: phh:AFB00_01140

2. ADP:ATP adenylyltransferase, EC 2.7.7.53
   ATP + ADP → Phosphate + H+ + AppppA  (cytosol)
   Genes: phh:AFB00_01140

3. 5'-Nucleotidase, EC 3.1.3.5
   H2O + AMP → Adenosine + Phosphate  (cytosol)
   Genes: pit:PIN17_A0110 or afs:AFR_42125 or ble:BleG1_3371 or pit:PIN17_A1035 or gav:C5O27_18825 or dun:FDZ78_08885

4. Purine Nucleoside Phosphorylase, EC 2.4.2.1
   Phosphate + Adenosine ⇌ Adenine + Ribose 1-phosphate  (cytosol)
   Genes: pit:PIN17_A1802

5. Deoxyadenosine:orthophosphate ribosyltransferase, EC 2.4.2.1
   Adenine + deoxyribose-1-phosphate → Phosphate + Deoxyadenosine  (cytosol)
   Genes: pit:PIN17_A1802

6. ATP:deoxyadenosine 5'-phosphotransferase, EC 2.7.1.76
   ATP + Deoxyadenosine ⇌ ADP + H+ + dAMP  (cytosol)
   Genes: pit:PIN17_0290 or pit:PIN17_0289

7. 2'-Deoxyadenosine 5'-monophosphate phosphohydrolase, EC 3.1.3.5
   dAMP + H2O → Deoxyadenosine + Phosphate  (cytosol)
   Genes: pit:PIN17_A0110 or afs:AFR_42125 or ble:BleG1_3371 or pit:PIN17_A1035 or gav:C5O27_18825 or dun:FDZ78_08885

8. Atp:Damp Phosphotransferase, EC 2.7.4.11, 2.7.4.3
   ATP + H+ + dAMP ⇌ ADP + dADP  (cytosol)
   Genes: pit:PIN17_A1053

9. dATP:pyruvate 2-O-phosphotransferase, EC 2.7.1.40
   dADP + Phosphoenolpyruvate + H+ ⇌ dATP + Pyruvate  (cytosol)
   Genes: pit:PIN17_A1358

10. GTP:pyruvate 2-O-phosphotransferase, EC 2.7.1.40
   Phosphoenolpyruvate + GDP + H+ ⇌ Pyruvate + GTP  (cytosol)
   Genes: pit:PIN17_A1358

11. dATP:pyruvate O2-phosphotransferase, EC 2.7.1.40
   Phosphoenolpyruvate + H+ + dGDP ⇌ Pyruvate + dGTP  (cytosol)
   Genes: pit:PIN17_A1358

12. dGTP triphosphohydrolase, EC 3.1.5.1
   dGTP + H2O ⇌ Triphosphate + Deoxyguanosine + H+  (cytosol)
   Genes: pit:PIN17_A0750

13. 2'-Deoxyguanosine 5'-triphosphate diphosphohydrolase, EC 3.6.1.-, 3.6.1.19
   H2O + dGTP → PPi + 2 H+ + dGMP  (cytosol)
   Genes: pit:PIN17_A0553 or bun:Bun01g_36390

14. 2'-Deoxyguanosine 5'-monophosphate phosphohydrolase, EC 3.1.3.5
   dGMP + H2O → Deoxyguanosine + Phosphate  (cytosol)
   Genes: pit:PIN17_A0110 or afs:AFR_42125 or ble:BleG1_3371 or pit:PIN17_A1035 or gav:C5O27_18825 or dun:FDZ78_08885

15. Dgmp Phosphotransferase, EC 2.7.4.12, 2.7.4.8
   ATP + H+ + dGMP ⇌ dGDP + ADP  (cytosol)
   Genes: pit:PIN17_A0294

16. 2'-Deoxyguanosine 5'-diphosphate:oxidized-thioredoxin, EC 1.17.4.1
   GDP + trdrd ⇌ H2O + dGDP + trdox  (cytosol)
   Genes: pfus:ADJ77_10570 or pdn:HMPREF9137_0548

17. 2'-Deoxyadenosine 5'-diphosphate:oxidized-thioredoxin, EC 1.17.4.1
   ADP + trdrd ⇌ H2O + dADP + trdox  (cytosol)
   Genes: pfus:ADJ77_10570 or pdn:HMPREF9137_0548

18. ADENPRIBOSYLTRAN-RXN, EC 2.4.2.7, 2.4.2.8
   PRPP + Adenine → PPi + AMP + H+  (cytosol)
   Genes: pit:PIN17_A0524 or pfus:ADJ77_04500

19. Inosine:Phosphate Alpha-D-Ribosyltransferase, EC 2.4.2.1, 2.4.2.15
   HYXN + Ribose 1-phosphate → Phosphate + Inosine  (cytosol)
   Genes: pit:PIN17_A1802

20. 5'-AMP nucleotidase, EC 3.1.3.5, 3.1.3.99
   IMP + H2O ⇌ Inosine + Phosphate  (cytosol)
   Genes: pit:PIN17_A0110 or afs:AFR_42125 or ble:BleG1_3371 or pit:PIN17_A1035 or gav:C5O27_18825 or dun:FDZ78_08885

21. Xanthosine:Orthophosphate Ribosyltransferase, EC 2.4.2.-, 2.4.2.1
   XAN + Ribose 1-phosphate → Phosphate + Xanthosine  (cytosol)
   Genes: pit:PIN17_A1802

22. Purine Nucleoside Phosphorylase, EC 2.4.2.1, 2.4.2.15
   Guanine + Ribose 1-phosphate → Phosphate + Guanosine  (cytosol)
   Genes: pit:PIN17_A1802

23. 5'-AMP nucleotidase, EC 3.1.3.5
   GMP + H2O ⇌ Guanosine + Phosphate  (cytosol)
   Genes: pit:PIN17_A0110 or afs:AFR_42125 or ble:BleG1_3371 or pit:PIN17_A1035 or gav:C5O27_18825 or dun:FDZ78_08885

24. ADENOSINE-KINASE-RXN, EC 2.7.1.20, 2.7.1.74
   ATP + Adenosine → ADP + AMP + H+  (cytosol)
   Genes: pit:PIN17_0290 or pit:PIN17_0289

25. Sulfate Adenylyltransferase, EC 2.7.7.4
   PPi + APS → ATP + Sulfate  (cytosol)
   Genes: aol:S58_11700 or apb:SAR116_1532 or fte:Fluta_3921 or alus:STSP2_00020 or swp:swp_1589 or bra:BRADO1063 or nde:NIDE0411

26. Adenylylsulfate Kinase, EC 2.7.1.25
   ATP + APS ⇌ 3-phosphoadenylylsulfate + ADP + H+  (cytosol)
   Genes: aol:S58_11700 or apb:SAR116_1532 or alus:STSP2_00020 or bra:BRADO1063 or nde:NIDE0411

27. 2',3'-Cyclic GMP 3'-nucleotidohydrolase, EC 3.1.4.16
   2',3'-Cyclic GMP + H2O ⇌ Gp + H+  (cytosol)
   Genes: pit:PIN17_A1181

28. 3'-nucleotidase (GMP), EC 3.1.3.6
   H2O + Gp → Phosphate + Guanosine  (cytosol)
   Genes: pit:PIN17_A1181

29. 2',3'-Cyclic AMP 3'-nucleotidohydrolase, EC 3.1.4.16
   2',3'-Cyclic AMP + H2O ⇌ 3'-AMP + H+  (cytosol)
   Genes: pit:PIN17_A1181

30. 3'-Adenosine monophosphate phosphohydrolase, EC 3.1.3.6
   H2O + 3'-AMP → Phosphate + Adenosine  (cytosol)
   Genes: pit:PIN17_A1181

31. Adenylate Cyclase, Nucleus, EC 4.6.1.1
   ATP → cAMP + PPi + H+  (cytosol)
   Genes: mgel:G5B37_01535 or ter:Tery_3412 or ruj:E5Z56_03970 or scn:Solca_2394 or seon:BWZ22_11605 or bof:FQV39_14950 or lep:Lepto7376_4199 or rhl:LPU83_pLPU83d0820 or pit:PIN17_A0622

32. Adenosine 3',5'-Phosphate 5'-Nucleotidohydrolase, Nucleus, EC 3.1.4.17, 3.1.4.53
   H2O + cAMP → AMP + H+  (cytosol)
   Genes: ncv:NCAV_1099

33. Guanylate Cyclase, Nucleus, EC 4.6.1.1, 4.6.1.2
   GTP → cGMP + PPi + H+  (cytosol)
   Genes: mgel:G5B37_01535 or ter:Tery_3412 or ruj:E5Z56_03970 or scn:Solca_2394 or seon:BWZ22_11605 or bof:FQV39_14950 or lep:Lepto7376_4199 or rhl:LPU83_pLPU83d0820 or pit:PIN17_A0622

34. 3.6.4.9-RXN, EC 3.6.1.15, 3.6.1.3, 3.6.1.5
   H2O + ATP → ADP + Phosphate + H+  (cytosol)
   Genes: caw:Q783_08775 or bdh:GV66_16055 or mah:MEALZ_1645 or csb:CLSA_c42790 or pit:PIN17_A1841

35. Guanine Deaminase, EC 3.5.4.3
   H2O + H+ + Guanine → XAN + NH3  (cytosol)
   Genes: pit:PIN17_A1488

36. Xmp:Pyrophosphate Phosphoribosyltransferase, EC 2.4.2.22, 2.4.2.8
   PRPP + XAN → PPi + H+ + XMP  (cytosol)
   Genes: pit:PIN17_A1898 or pfus:ADJ77_04500

37. Xanthosine 5'-Phosphate Phosphohydrolase, EC 3.1.3.5
   XMP + H2O → Xanthosine + Phosphate  (cytosol)
   Genes: pit:PIN17_A0110 or afs:AFR_42125 or ble:BleG1_3371 or pit:PIN17_A1035 or gav:C5O27_18825 or dun:FDZ78_08885

38. IMP dehydrogenase, EC 1.1.1.205
   H2O + NAD + IMP ⇌ NADH + H+ + XMP  (cytosol)
   Genes: pit:PIN17_A0095

39. Gmp Synthetase, EC 6.3.4.1, 6.3.5.2
   ATP + NH3 + XMP → PPi + AMP + 3 H+ + GMP  (cytosol)
   Genes: pit:PIN17_A1297

40. Guanylate Kinase, EC 2.7.4.8
   ATP + H+ + GMP ⇌ GDP + ADP  (cytosol)
   Genes: pit:PIN17_A0294

41. GMP synthase, EC 6.3.5.2
   H2O + ATP + L-Glutamine + XMP → PPi + AMP + L-Glutamate + 3 H+ + GMP  (cytosol)
   Genes: pit:PIN17_A1297

42. Adenylokinase, EC 2.7.4.3
   ATP + AMP + H+ ⇌ 2 ADP  (cytosol)
   Genes: pit:PIN17_A1053

43. Deoxyguanosine:orthophosphate ribosyltransferase, EC 2.4.2.1, 2.4.2.4
   Guanine + deoxyribose-1-phosphate → Phosphate + Deoxyguanosine  (cytosol)
   Genes: pit:PIN17_A1802

44. Deoxyinosine:orthophosphate ribosyltransferase, EC 2.4.2.1, 2.4.2.4
   HYXN + deoxyribose-1-phosphate → Deoxyinosine + Phosphate  (cytosol)
   Genes: pit:PIN17_A1802

45. Diphosphate 5-Phospho-Alpha-D-Ribosyltransferase, EC 2.4.2.22, 2.4.2.7, 2.4.2.8
   PRPP + Guanine → PPi + H+ + GMP  (cytosol)
   Genes: pit:PIN17_A0524 or pit:PIN17_A1898 or pfus:ADJ77_04500

46. 1-(5'-Phosphoribosyl)-5-Amino-4-Imidazolecarboxamide:Pyrophosphate Phosphoribosyltransferase, EC 2.4.2.7
   5-Amino-4-imidazolecarboxyamide + PRPP → AICAR + PPi + H+  (cytosol)
   Genes: pit:PIN17_A0524

47. 10-Formyltetrahydrofolate:5'-phosphoribosyl-5-amino-4-, EC 2.1.2.3
   10-Formyltetrahydrofolate + AICAR ⇌ Tetrahydrofolate + FAICAR  (cytosol)
   Genes: pit:PIN17_A1098 or alq:C7Y71_005445

48. Phosphoribosylglycinamide Formyltransferase, EC 2.1.2.2
   10-Formyltetrahydrofolate + GAR ⇌ H+ + Tetrahydrofolate + N-Formyl-GAR  (cytosol)
   Genes: pit:PIN17_A1124

49. Phosphoribosylformylglycinamidine Synthase, EC 6.3.5.3
   N-Formyl-GAR + H2O + ATP + L-Glutamine → 5'-Phosphoribosylformylglycinamidine + ADP + Phosphate + L-Glutamate + H+  (cytosol)
   Genes: pit:PIN17_A0297

50. Phosphoribosylformylglycinamidine Cyclo-Ligase, EC 6.3.3.1
   ATP + 5'-Phosphoribosylformylglycinamidine ⇌ AIR + ADP + Phosphate + H+  (cytosol)
   Genes: pit:PIN17_A1651

51. IMP 1,2-hydrolase (decyclizing), EC 2.1.2.3, 3.5.4.10
   FAICAR → H2O + IMP  (cytosol)
   Genes: pit:PIN17_A1098 or alq:C7Y71_005445

52. ADENYLOSUCCINATE-SYNTHASE-RXN, EC 6.3.4.4
   GTP + L-Aspartate + IMP → Phosphate + GDP + 2 H+ + Adenylosuccinate  (cytosol)
   Genes: pit:PIN17_A1619

53. 6-N-(1,2-dicarboxyethyl)AMP AMP-lyase, EC 4.3.2.2
   Adenylosuccinate ⇌ AMP + Fumarate  (cytosol)
   Genes: pit:PIN17_A1090

54. 6-N-(1,2-Dicarboxyethyl)Amp Amp-Lyase, EC 4.3.2.2
   SAICAR ⇌ Fumarate + AICAR  (cytosol)
   Genes: pit:PIN17_A1090

55. 2'-Deoxyinosine-5'-triphosphate pyrophosphohydrolase, EC 3.6.1.-, 3.6.1.19
   dITP + H2O → dIMP + PPi + 2 H+  (cytosol)
   Genes: pit:PIN17_A0553 or bun:Bun01g_36390

56. XTP pyrophosphohydrolase, EC 3.6.1.-, 3.6.1.19, 3.6.1.66
   XTP + H2O → PPi + 2 H+ + XMP  (cytosol)
   Genes: pit:PIN17_A0553 or bun:Bun01g_36390

57. GTP diphosphohydrolase (diphosphate-forming), EC 3.6.1.19, 3.6.1.8
   H2O + GTP → PPi + 2 H+ + GMP  (cytosol)
   Genes: pit:PIN17_A0553 or bun:Bun01g_36390

58. Inosine 5'-triphosphate pyrophosphohydrolase, EC 3.6.1.-, 3.6.1.19, 3.6.1.8
   H2O + ITP → PPi + 2 H+ + IMP  (cytosol)
   Genes: pit:PIN17_A0553 or bun:Bun01g_36390

59. Hypoxanthine Phosphoribosyltransferase, EC 2.4.2.8
   PRPP + HYXN → PPi + H+ + IMP  (cytosol)
   Genes: pfus:ADJ77_04500

60. 5-carboxyamino-1-(5-phospho-D-ribosyl)imidazole carboxymutase, EC 5.4.99.18
   5'-Phosphoribosyl-4-carboxy-5-aminoimidazole → 5-phosphoribosyl-5-carboxyaminoimidazole + H+  (cytosol)
   Genes: pit:PIN17_A0568

61. Gtp Diphosphokinase, EC 2.7.6.5
   ATP + GTP ⇌ AMP + 2 H+ + Guanosine 5'-triphosphate,3'-diphosphate  (cytosol)
   Genes: pit:PIN17_A0115 or pit:PIN17_0160

62. Guanosine-5'-Triphosphate,3'-Diphosphate Pyrophosphatase, EC 3.6.1.11, 3.6.1.40
   Guanosine 5'-triphosphate,3'-diphosphate + H2O → Guanosine 3',5'-bis(diphosphate) + Phosphate + H+  (cytosol)
   Genes: tav:G4V39_10830

63. Guanosine-3',5'-bis(diphosphate) 3'-pyrophosphohydrolase, EC 3.1.7.2
   H2O + Guanosine 3',5'-bis(diphosphate) → PPi + GDP  (cytosol)
   Genes: pit:PIN17_A0115 or pit:PIN17_0160

64. Phosphoribosylaminoimidazole-Succinocarboxamide Synthetase, EC 6.3.2.6
   ATP + L-Aspartate + 5'-Phosphoribosyl-4-carboxy-5-aminoimidazole → ADP + Phosphate + 2 H+ + SAICAR  (cytosol)
   Genes: pit:PIN17_A1648

65. Glutamine Ribosylpyrophosphate 5-Phosphate Amidotransferase, EC 2.4.2.14
   H2O + L-Glutamine + PRPP → PPi + L-Glutamate + H+ + 5-Phosphoribosylamine  (cytosol)
   Genes: pit:PIN17_A1329

66. Phosphoribosylglycinamide Synthetase, EC 6.3.4.13
   5-Phosphoribosylamine + ATP + Glycine → GAR + ADP + Phosphate + H+  (cytosol)
   Genes: pit:PIN17_0477

67. ATP:carbamate phosphotransferase, EC 2.7.2.2
   ATP + CO2 + NH3 → ADP + 2 H+ + Carbamoylphosphate  (cytosol)

Subsystem: Purine metabolism